One subsystem of SRR9205621.asm1 (Gibbons-Lab/2021_microbiome_course_data), a genome-scale metabolic model of an organism or community that the file does not name: 26 reactions and 23 genes.
The model file names no subsystems; reactions are grouped by the subsystem or pathway that their identifiers have in BiGG, VMH, KEGG or MetaCyc, so a group may be only a fragment of its pathway.

1. 4-aminobutyrate transaminase, EC 2.6.1.19
   4-Aminobutanoate + 2-Oxoglutarate → L-Glutamate + Succinic semialdehyde  (cytosol)
   Genes: k141_26_83

2. Acetylornithine transaminase, EC 2.6.1.11
   N2-Acetyl-L-ornithine + 2-Oxoglutarate ⇌ N-Acetyl-L-glutamate 5-semialdehyde + L-Glutamate  (cytosol)
   Genes: k141_26_83 or k141_34_13

3. N-acetyl-g-glutamyl-phosphate reductase, EC 1.2.1.38
   N-Acetyl-L-glutamate 5-semialdehyde + NADP+ + Phosphate ⇌ N-Acetyl-L-glutamyl 5-phosphate + H+ + NADPH  (cytosol)
   Genes: k141_26_111

4. Glutamate 5-kinase, EC 2.7.2.11
   ATP + L-Glutamate → ADP + L-Glutamate 5-phosphate  (cytosol)
   Genes: k141_8_63 or k141_8_64 or k141_8_91 or k141_8_92

5. Glutamate-5-semialdehyde dehydrogenase, EC 1.2.1.41
   L-Glutamate 5-phosphate + H+ + NADPH → L-Glutamate 5-semialdehyde + NADP+ + Phosphate  (cytosol)
   Genes: k141_8_63 or k141_8_92

6. L-glutamate 5-semialdehyde dehydratase (spontaneous)
   L-Glutamate 5-semialdehyde → 1-Pyrroline-5-carboxylate + H2O + H+  (cytosol)
   Genes: none (spontaneous)

7. Pyrroline-5-carboxylate reductase, EC 1.5.1.2
   1-Pyrroline-5-carboxylate + 2 H+ + NADPH → NADP+ + L-Proline  (cytosol)
   Genes: k141_24_166

8. Ornithine cyclodeaminase, EC 4.3.1.12
   Ornithine ⇌ Ammonium + L-Proline  (cytosol)
   Genes: k141_26_103

9. Pyrroline-5-carboxylate reductase(nadh), EC 1.5.1.2, 1.5.99.8
   1-Pyrroline-5-carboxylate + 2 H+ + NADH → NAD+ + L-Proline  (cytosol)
   Genes: k141_24_166

10. Ornithine transaminase, EC 2.6.1.13
   2-Oxoglutarate + Ornithine ⇌ L-Glutamate 5-semialdehyde + L-Glutamate  (cytosol)
   Genes: k141_26_83 or k141_34_13

11. Glutamate 5 semialdehyde dehydrogenase, EC 1.2.1.41
   L-Glutamate 5-phosphate + H+ + NADH → L-Glutamate 5-semialdehyde + NAD+ + Phosphate  (cytosol)
   Genes: k141_8_63 or k141_8_92

12. Acetylglutamate kinase, EC 2.7.2.8
   N-Acetyl-L-glutamate + ATP → N-Acetyl-L-glutamyl 5-phosphate + ADP  (cytosol)
   Genes: k141_26_81

13. Acetylornithine deacetylase, EC 3.5.1.14, 3.5.1.16
   N2-Acetyl-L-ornithine + H2O → Acetate + Ornithine  (cytosol)
   Genes: k141_66_138

14. Ornithine carbamoyltransferase, EC 2.1.3.3
   Carbamoyl phosphate + Ornithine ⇌ L-Citrulline + H+ + Phosphate  (cytosol)
   Genes: k141_26_82 or k141_46_190

15. Argininosuccinate synthase, EC 6.3.4.5
   L-Aspartate + ATP + L-Citrulline → AMP + N(omega)-(L-Arginino)succinate + H+ + Diphosphate  (cytosol)
   Genes: k141_26_112 or k141_26_79

16. Argininosuccinate lyase, EC 4.3.2.1
   N(omega)-(L-Arginino)succinate ⇌ L-Arginine + Fumarate  (cytosol)
   Genes: k141_26_79

17. Arginine decarboxylase, EC 4.1.1.19
   L-Arginine + H+ → Agmatine + CO2  (cytosol)
   Genes: k141_24_70

18. Agmatinase, EC 3.5.3.11
   Agmatine + H2O → Putrescine + Urea  (cytosol)
   Genes: k141_46_45

19. Putrescine Transaminase, EC 2.6.1.29, 2.6.1.82
   2-Oxoglutarate + Putrescine → 4-Aminobutanal + L-Glutamate  (cytosol)
   Genes: k141_34_13

20. Arginine racemase
   L-Arginine ⇌ D-Arginine  (cytosol)
   Genes: k141_74_41

21. Ornithine Decarboxylase, EC 4.1.1.17
   H+ + Ornithine → CO2 + Putrescine  (cytosol)
   Genes: k141_24_70

22. Aminopeptidase (pro-gly)
   H2O + L-Prolinylglycine → Glycine + L-Proline  (cytosol)
   Genes: k141_15_13

23. Carbamoyl-phosphate synthase (glutamine-hydrolysing), EC 6.3.5.5
   2 ATP + L-Glutamine + H2O + Bicarbonate → 2 ADP + Carbamoyl phosphate + L-Glutamate + 2 H+ + Phosphate  (cytosol)
   Genes: k141_46_182 or k141_46_183 or k141_46_190 or (k141_46_182 and k141_46_183)

24. L hydroxyproline reductase  NADP, EC 1.5.1.12, 1.5.1.2
   L 1 Pyrroline 3 hydroxy 5 carboxylate + 2 H+ + NADPH ⇌ Trans 4 Hydroxy L proline + NADP+  (cytosol)

25. L-1-pyrroline-3-hydroxy-5-carboxylate dehydrogenase, EC 1.2.1.88, 1.5.1.12
   L 1 Pyrroline 3 hydroxy 5 carboxylate + 2 H2O + NAD+ → L erythro 4 Hydroxyglutamate + H+ + NADH  (cytosol)

26. L erythro 4 Hydroxyglutamate2 oxoglutarate aminotransferase, EC 2.6.1.23
   2-Oxoglutarate + L erythro 4 Hydroxyglutamate → 4 Hydroxy 2 oxoglutarate + L-Glutamate  (cytosol)
   Genes: k141_46_69 or k141_58_24

Genes: k141_26_83, k141_26_81, k141_66_138, k141_34_13, k141_46_45, k141_26_111, k141_15_13, k141_24_70, k141_74_41, k141_26_79, k141_26_112, k141_46_182, k141_46_183, k141_46_190, k141_46_69, k141_58_24, k141_8_63, k141_8_92, k141_8_64, k141_8_91, k141_26_82, k141_26_103, k141_24_166

Subsystem: Arginine and proline metabolism